PWY-8187 in an organism or community that the file does not name
Subsystem of bin_140 (David-Lee86/min-com-choc), a genome-scale metabolic model of an organism or community that the file does not name. It holds 5 reactions and 2 genes.

reaction | equation | compartment | EC | gene rule | PMID
SPONTPRO-RXN: L-glutamate 5-semialdehyde dehydratase (spontaneous) | H+ + H2O + (S)-1-pyrroline-5-carboxylate ⇌ L-glutamate-5-semialdehyde | cytosol | - | - | -
ORNITHINE-GLU-AMINOTRANSFERASE-RXN: Ornithine--oxo-glutarate aminotransferase | L-ornithine + 2-oxoglutarate ⇌ L-glutamate + L-glutamate-5-semialdehyde | cytosol | - | - | -
PYRROLINECARBREDUCT-RXN: L-Proline:NAD+ 5-oxidoreductase | (S)-1-pyrroline-5-carboxylate + NAD(P)H + 2 H+ → L-proline + NAD(P)+ | cytosol | - | - | -
ARGININE-DEIMINASE-RXN: L-Arginine iminohydrolase | H2O + L-arginine → ammonium + L-citrulline | cytosol | - | bin_140_contig9_1_921_+ | -
ORNCARBAMTRANSFER-RXN: Carbamoyl-phosphate:L-ornithine carbamoyltransferase | H+ + L-citrulline + phosphate → L-ornithine + carbamoyl phosphate | cytosol | - | bin_140_contig9_955_2004_+ | -

Genes: bin_140_contig9_955_2004_+, bin_140_contig9_1_921_+